model (BioSystemsUM/merlinv4_paper): Sulfur metabolism
Organism: an organism or community that the file does not name
6 reactions and 4 genes.
The model file names no subsystems; reactions are grouped by the subsystem or pathway that their identifiers have in BiGG, VMH, KEGG or MetaCyc, so a group may be only a fragment of its pathway.

1. Reducedferredoxin+Sulfite=>H2OH2O+H++Oxidizedferredoxin+Hydrogensulfide (SULR_ferr), EC 1.8.7.1
   6 Reduced ferredoxin_Fe8S8XH2 + Sulfite_HSO3 => 3 H2O H2O_H2O + 6 H+_H + 6 Oxidized ferredoxin_Fe8S8X + Hydrogen sulfide_null  (9)
   Genes: CRv4_Au5_s8_g14777_t1

2. H2OH2O+O2O2+Sulfite=>H++Hydrogenperoxide+Sulfate (SULO), EC 1.8.3.1
   H2O H2O_H2O + O2 O2_O2 + Sulfite_HSO3 => H+_H + Hydrogen peroxide_H2O2 + Sulfate_SO4  (3)
   Genes: CRv4_Au5_s3_g11341_t1

3. Sulfur+Sulfite<=>H++Thiosulfate (TSULe)
   Sulfur_null + Sulfite_HSO3 <=> H+_H + Thiosulfate_HS2O3  (5)

4. O2O2+Sulfite+H2OH2O=>Sulfate+Hydrogenperoxide+H+ (SULOm), EC 1.8.3.1
   O2 O2_O2 + Sulfite_HSO3 + H2O H2O_H2O => Sulfate_SO4 + Hydrogen peroxide_H2O2 + H+_H  (11)
   Genes: CRv4_Au5_s3_g11341_t1

5. Phenol+3'-Phosphoadenylylsulfate<=>Adenosine3',5'-bisphosphate+Arylsulfate (PAPSPHENST)
   Phenol_C6H6O + 3'-Phosphoadenylyl sulfate_C10H11N5O13P2S <=> Adenosine 3',5'-bisphosphate_C10H11N5O10P2 + Aryl sulfate_C6H6O4S  (3)
   Genes: CRv4_Au5_s2_g9591_t1

6. Arylsulfate+H2OH2O=>H++Phenol+Sulfate (ARSO4SH)
   Aryl sulfate_C6H6O4S + H2O H2O_H2O => 2 H+_H + Phenol_C6H6O + Sulfate_SO4  (3)
   Genes: CRv4_Au5_s16_g6482_t1

Genes: CRv4_Au5_s2_g9591_t1, CRv4_Au5_s16_g6482_t1, CRv4_Au5_s8_g14777_t1, CRv4_Au5_s3_g11341_t1